One subsystem of 1260.177 (emmamglass/PATHGENN), a genome-scale metabolic model of Finegoldia magna: 3 reactions and 2 genes.
The model file names no subsystems; reactions are grouped by the subsystem or pathway that their identifiers have in BiGG, VMH, KEGG or MetaCyc, so a group may be only a fragment of its pathway.
Gene identifiers with a prefix, such as ddf:DEFDS_1240, appear to be sequence matches in KEGG and can belong to other species.

1. Butanoyl-Coa:Phosphate Butanoyltransferase, EC 2.3.1.19
   Butyryl-CoA + Phosphate ⇌ Butanoylphosphate + CoA  (cytosol)
   Genes: ddf:DEFDS_1240

2. rxn02527, EC 1.1.1.-
   Butanal + NADH + H+ ⇌ n-Butanol + NAD  (cytosol)
   Genes: pbq:C3V37_03480

3. ENZRXN-201-RXN, EC 1.1.1.-
   NADPH + H+ + Butanal ⇌ NADP + n-Butanol  (cytosol)
   Genes: pbq:C3V37_03480

Subsystem: Butanoate metabolism